Starch and sucrose metabolism in Silanimonas lenta DSM 16282
Subsystem of AGORA 1.03 Silanimonas lenta DSM 16282, a genome-scale metabolic model of Silanimonas lenta DSM 16282. It holds 9 reactions and 4 genes.

- cellobiose + Water → 2 D-glucose in the cytosol. 1,4-beta-D-Glucan glucohydrolase (EC 3.2.1.21, 3.2.1.74), no gene assigned.
- Glycogen + hydrogenphosphate → D-Glucose 1-phosphate in the cytosol. glycogen phosphorylase, encoded by g.207277.CDS.1965.
- 3-Phospho-D-glyceroyl phosphate + D-Glucose 1-phosphate ⇌ 3-Phospho-D-glycerate + Alpha-D-Glucose 1,6-bisphosphate in the cytosol. 3 phospho D glyceroyl phosphate alpha D glucose 1 phosphate 6 phosphotransferase, encoded by g.207277.CDS.2190.
- Water + Maltose 6-phosphate → D-Glucose 6-phosphate + D-glucose in the cytosol. maltose-6-phosphate hydrolase, no gene assigned.
- Trehalose ⇌ Maltose in the cytosol. maltose trehalose isomerase (EC 5.4.99.16), encoded by g.207277.CDS.1040.
- Maltose + maltotriose → D-glucose + Maltotetraose in the cytosol. Amylomaltase (maltotriose) (EC 2.4.1.25), encoded by g.207277.CDS.2058.
- Maltose + Maltotetraose → D-glucose + maltopentaose in the cytosol. Amylomaltase (maltotetraose) (EC 2.4.1.25), encoded by g.207277.CDS.2058.
- Maltose + maltopentaose → D-glucose + Maltohexaose in the cytosol. Amylomaltase (maltopentaose) (EC 2.4.1.25), encoded by g.207277.CDS.2058.
- Maltose + Maltohexaose → D-glucose + maltoheptaose in the cytosol. Amylomaltase (maltohexaose) (EC 2.4.1.25), encoded by g.207277.CDS.2058.